A KEGG organism pathway
Organism: Candidatus Cardinium hertigii (Prokaryotes > Bacteria > Bacteroidota > Cardinium)
The steps and any description are KEGG's general ones. This genome's genes are matched to them by orthology.

[Reactions]
* 2-Oxoglutarate => Succinyl-CoA. 2-Oxoglutarate + CoA + NAD+ <=> Succinyl-CoA + CO2 + NADH + H+ (R08549, EC 1.2.1.105). Catalysed by dihydrolipoyl dehydrogenase: lpd (DK880_00780); 2-oxoglutarate dehydrogenase E2 component (dihydrolipoamide succinyltransferase): pdhC_2 (DK880_00752).
* 2-Oxoadipate => Glutaryl-CoA. 2-Oxoadipate + CoA + NAD+ <=> Glutaryl-CoA + CO2 + NADH + H+ (R01933, EC 1.2.1.-). Catalysed by dihydrolipoyl dehydrogenase: lpd; 2-oxoglutarate dehydrogenase E2 component (dihydrolipoamide succinyltransferase): pdhC_2.
* Pyruvate => Acetyl-CoA. Pyruvate + CoA + NAD+ <=> Acetyl-CoA + CO2 + NADH + H+ (R00209, EC 1.2.1.104). Catalysed by pyruvate dehydrogenase E1 component subunit alpha: acoA (DK880_00619); pyruvate dehydrogenase E1 component subunit beta: bfmBAB_1 (DK880_00151); dihydrolipoyl dehydrogenase: lpd; pyruvate dehydrogenase E2 component (dihydrolipoyllysine-residue acetyltransferase): pdhC_1 (DK880_00344).
* 3-Methyl-2-oxobutanoic acid => 2-Methylpropanoyl-CoA. 3-Methyl-2-oxobutanoic acid + CoA + NAD+ <=> 2-Methylpropanoyl-CoA + CO2 + NADH + H+ (R01210, EC 1.2.1.25). Catalysed by dihydrolipoyl dehydrogenase: lpd.
* (S)-3-Methyl-2-oxopentanoic acid => (S)-2-Methylbutanoyl-CoA. (S)-3-Methyl-2-oxopentanoic acid + CoA + NAD+ <=> (S)-2-Methylbutanoyl-CoA + CO2 + NADH + H+ (R03171, EC 1.2.1.25). Catalysed by dihydrolipoyl dehydrogenase: lpd.
* 4-Methyl-2-oxopentanoate => 3-Methylbutanoyl-CoA. 4-Methyl-2-oxopentanoate + CoA + NAD+ <=> 3-Methylbutanoyl-CoA + CO2 + NADH + H+ (R01651, EC 1.2.1.25). Catalysed by dihydrolipoyl dehydrogenase: lpd.

The pathway described above: 2-Oxocarboxylic acid metabolism - Candidatus Cardinium hertigii
KEGG pathway cher01210
Class: Pathway map

[Modules complete in this genome]
* Pyruvate oxidation, pyruvate => acetyl-CoA (M00307)
